Path2Models BMID000000141381: Thiamine metabolism
Organism: Archaeoglobus veneficus (strain DSM 11195 / SNP6)
8 reactions and 10 genes.
The model assigns no subsystems; reactions are grouped by the KEGG pathway of their KEGG reaction, so a group may be only a fragment of its pathway. Arrows are two-way because the pipeline did not curate directions.

- [Enzyme]-S-sulfanylcysteine + C15813 ⇌ C15814 in the intracellular. R07461, encoded by ARCVE_RS07205 or ARCVE_RS07380. KEGG R07461.
- 2-Methyl-4-amino-5-hydroxymethylpyrimidine diphosphate + ADP ⇌ ATP + 4-amino-2-methyl-5-phosphonatomethylpyrimidine(2-) in the intracellular. ATP:4-amino-2-methyl-5-phosphomethylpyrimidine phosphotransferase (EC 2.7.4.7), encoded by thiD or MetaCyc_GHD5_2012_MONOMER. KEGG R04509.
- H(+) + ADP + 4-amino-2-methyl-5-phosphonatomethylpyrimidine(2-) ⇌ ATP + 4-amino-5-hydroxymethyl-2-methylpyrimidine in the intracellular. ATP:4-amino-5-hydroxymethyl-2-methylpyrimidine 5-phosphotransferase (EC 2.7.1.49), encoded by thiD or MetaCyc_GHD5_2012_MONOMER. KEGG R03471.
- 4-amino-5-hydroxymethyl-2-methylpyrimidine ⇌ 5-amino-1-(5-phosphonato-D-ribosyl)imidazol-3-ium in the intracellular. R03472, encoded by thiC. KEGG R03472.
- H(+) + 2-Methyl-4-amino-5-hydroxymethylpyrimidine diphosphate + 4-methyl-5-(2-phosphonatooxyethyl)thiazole(2-) ⇌ diphosphate(3-) + thiamine(1+) monophosphate(2-) in the intracellular. 2-methyl-4-amino-5-hydroxymethylpyrimidine-diphosphate:4-methyl-5-(2-phosphoethyl)-thiazole 2-methyl-4-aminopyridine-5-methenyltransferase (EC 2.5.1.3), encoded by thiE or MetaCyc_GHD5_68_MONOMER. KEGG R03223.
- H2O + Thiamine diphosphate ⇌ H(+) + thiamine(1+) monophosphate(2-) + phosphate in the intracellular. Thiamin diphosphate phosphohydrolase (EC 3.6.1.15), encoded by ARCVE_RS02875 or thiL. KEGG R00615.
- ATP + thiamine(1+) monophosphate(2-) ⇌ ADP + Thiamine diphosphate in the intracellular. ATP:thiamin-phosphate phosphotransferase (EC 2.7.4.16), encoded by thiL or ARCVE_RS02875 or MetaCyc_GHD5_623_MONOMER. KEGG R00617.
- H(+) + ADP + 4-methyl-5-(2-phosphonatooxyethyl)thiazole(2-) ⇌ ATP + 5-(2-hydroxyethyl)-4-methylthiazole in the intracellular. ATP:4-methyl-5-(2-hydroxyethyl)-thiazole 2-phosphotransferase (EC 2.7.1.50), encoded by MetaCyc_GHD5_68_MONOMER. KEGG R04448.